A KEGG organism pathway
Organism: Streptococcus suis D9 (serotype 7) (Prokaryotes > Bacteria > Bacilli > Streptococcus)
Projected from a reference pathway through KEGG orthologs, so not all of it need apply to this organism.

[Reactions]
- L-Glutamate <=> Ammonia + 2-Oxoglutarate. L-Glutamate + NADP+ + H2O <=> 2-Oxoglutarate + Ammonia + NADPH + H+ (R00248, EC 1.4.1.4). Catalysed by glutamate dehydrogenase (NADP+): gdh (SSUD9_0274).
- L-Glutamate => L-Glutamine. ATP + L-Glutamate + Ammonia <=> ADP + Orthophosphate + L-Glutamine (R00253, EC 6.3.1.2). Catalysed by glutamine synthetase: glnA (SSUD9_0166).
- L-Glutamine => Ammonia + L-Glutamate. L-Glutamine + H2O <=> L-Glutamate + Ammonia (R00256, EC 6.3.5.5). Catalysed by carbamoyl-phosphate synthase large subunit: carB (SSUD9_0941); carbamoyl-phosphate synthase small subunit: carA (SSUD9_0940).
- L-Glutamine => Carbamoyl phosphate. 2 ATP + L-Glutamine + HCO3- + H2O <=> 2 ADP + Orthophosphate + L-Glutamate + Carbamoyl phosphate (R00575, EC 6.3.5.5). Catalysed by carbamoyl-phosphate synthase large subunit: carB; carbamoyl-phosphate synthase small subunit: carA.
- L-Glutamine => D-Glucosamine 6-phosphate. L-Glutamine + D-Fructose 6-phosphate <=> L-Glutamate + D-Glucosamine 6-phosphate (R00768, EC 2.6.1.16). Catalysed by glutamine---fructose-6-phosphate transaminase (isomerizing): SSUD9_1421.
- L-Glutamine => 5-Phosphoribosylamine. 5-Phosphoribosylamine + Diphosphate + L-Glutamate <=> L-Glutamine + 5-Phospho-alpha-D-ribose 1-diphosphate + H2O (R01072, EC 2.4.2.14). Catalysed by amidophosphoribosyltransferase: purF (SSUD9_0030).
- L-Alanine <=> Pyruvate. L-Alanine + 2-Oxoglutarate <=> Pyruvate + L-Glutamate (R00258, EC 2.6.1.2). Catalysed by alanine-synthesizing transaminase: SSUD9_0376.
- L-Aspartate => L-Asparagine. ATP + L-Aspartate + Ammonia <=> AMP + Diphosphate + L-Asparagine (R00483, EC 6.3.1.1). Catalysed by aspartate--ammonia ligase: SSUD9_0485.
- L-Asparagine => L-Aspartate. L-Asparagine + H2O <=> L-Aspartate + Ammonia (R00485, EC 3.5.1.1). Catalysed by L-asparaginase: asnB (SSUD9_0372).
- L-Asparagine => 2-Oxosuccinamate. L-Asparagine + 2-Oxo acid <=> 2-Oxosuccinamate + L-Amino acid (R01346, EC 2.6.1.14). Catalysed by asparagine---oxo-acid transaminase: aspC (SSUD9_0776).
- L-Aspartate => N6-(1,2-Dicarboxyethyl)-AMP. GTP + IMP + L-Aspartate <=> GDP + Orthophosphate + N6-(1,2-Dicarboxyethyl)-AMP (R01135, EC 6.3.4.4). Catalysed by adenylosuccinate synthase: SSUD9_1985.
- N6-(1,2-Dicarboxyethyl)-AMP => Fumarate. N6-(1,2-Dicarboxyethyl)-AMP <=> Fumarate + AMP (R01083, EC 4.3.2.2). Catalysed by adenylosuccinate lyase: purB (SSUD9_0042).
- L-Aspartate => N-Carbamoyl-L-aspartate. Carbamoyl phosphate + L-Aspartate <=> Orthophosphate + N-Carbamoyl-L-aspartate (R01397, EC 2.1.3.2). Catalysed by aspartate carbamoyltransferase catalytic subunit: pyrB (SSUD9_0939).
- L-Aspartate => N-(L-Arginino)succinate. ATP + L-Citrulline + L-Aspartate <=> AMP + Diphosphate + N-(L-Arginino)succinate (R01954, EC 6.3.4.5). Catalysed by argininosuccinate synthase: SSUD9_2043.
- N-(L-Arginino)succinate => Fumarate. N-(L-Arginino)succinate <=> Fumarate + L-Arginine (R01086, EC 4.3.2.1). Catalysed by argininosuccinate lyase: argH (SSUD9_2042).

[Compounds on the reference map, across all species]
Ammonia; Pyruvate; L-Glutamate; 2-Oxoglutarate; Oxaloacetate; L-Alanine; Succinate; L-Aspartate; L-Glutamine; Fumarate; L-Asparagine; Citrate; Carbamoyl phosphate; Succinate semialdehyde; 4-Aminobutanoate; D-Glucosamine 6-phosphate; D-Aspartate; N-Carbamoyl-L-aspartate; 2-Oxoglutaramate; N-Acetyl-L-aspartate; 2-Oxosuccinamate; 5-Phosphoribosylamine; N-(L-Arginino)succinate; N6-(1,2-Dicarboxyethyl)-AMP; (S)-1-Pyrroline-5-carboxylate; N-Acetylaspartylglutamate; beta-Citryl-L-glutamate; N-Acetylaspartylglutamylglutamate

This pathway is Alanine, aspartate and glutamate metabolism - Streptococcus suis D9 (serotype 7).
KEGG pathway ssq00250
Class: Metabolism > Amino acid metabolism

[Related pathways]
- Glycolysis / Gluconeogenesis; Citrate cycle (TCA cycle); Arginine biosynthesis; Purine metabolism; Pyrimidine metabolism; Glycine, serine and threonine metabolism; Monobactam biosynthesis; Lysine biosynthesis; Arginine and proline metabolism; Cyanoamino acid metabolism; D-Amino acid metabolism; Glutathione metabolism; Amino sugar and nucleotide sugar metabolism; Pyruvate metabolism; Glyoxylate and dicarboxylate metabolism; Butanoate metabolism; C5-Branched dibasic acid metabolism; Nicotinate and nicotinamide metabolism; Pantothenate and CoA biosynthesis; Nitrogen metabolism
